Automatically generated model for Zebrafish-Liver-het - Zebrafish-Liver-het (SimonLammmm/ad-pd-retinoid): Histidine metabolism
Organism: an organism or community that the file does not name
5 reactions.
The model file names no subsystems; reactions are grouped by the subsystem or pathway that their identifiers have in BiGG, VMH, KEGG or MetaCyc, so a group may be only a fragment of its pathway.

1. ATP:D-ribose-5-phosphate diphosphotransferase [cytosol], EC 2.7.6.1
   ATP + Ribose 5-phosphate <=> AMP + 5-Phospho-alpha-D-ribose 1-diphosphate  (cytoplasm)
   KEGG R01049

2. L-histidine ammonia-lyase (urocanate-forming) [cytosol], EC 4.3.1.3
   L-histidine => Ammonia + Urocanate  (cytoplasm)
   KEGG R01168

3. 4,5-Dihydro-4-oxo-5-imidazolepropanoate hydro-lyase [cytosol], EC 4.2.1.49
   H2O + Urocanate => 4-Imidazolone-5-propanoate  (cytoplasm)
   KEGG R02914

4. 4-imidazolone-5-propanoate amidohydrolase [cytosol], EC 3.5.2.7
   H2O + 4-Imidazolone-5-propanoate => N-Formimidoyl-L-glutamate  (cytoplasm)
   KEGG R02288

5. 2-Oxobutanoate dehydrogenase [cytosol], EC 2.1.2.5
   H+ + 5,6,7,8-Tetrahydrofolate + N-Formimidoyl-L-glutamate => L-Glutamate + 5forthf c  (cytoplasm)